folate polyglutamylation in an organism or community that the file does not name
Subsystem of bin_066 (David-Lee86/min-com-choc), a genome-scale metabolic model of an organism or community that the file does not name. It holds 5 reactions and 6 genes.

reaction | equation | compartment | EC | gene rule | PMID
FORMATETHFLIG-RXN: Formate:tetrahydrofolate ligase (ADP-forming) | a tetrahydrofolate + ATP + formate => an N10-formyltetrahydrofolate + ADP + phosphate | cytosol | - | bin_066_contig20_347146_348807_- | -
FORMYLTHFGLUSYNTH-RXN | an N10-formyltetrahydrofolate + L-glutamate + ATP => an N10-formyltetrahydrofolate + ADP + phosphate | cytosol | - | (bin_066_contig24_43446_43745_-) or (bin_066_contig30_14003_15271_-) or (bin_066_contig24_42533_43432_-) | -
GLYOHMETRANS-RXN: 5,10-Methylenetetrahydrofolate:glycine hydroxymethyltransferase | L-serine + a tetrahydrofolate <=> glycine + a 5,10-methylenetetrahydrofolate + H2O | cytosol | - | (bin_066_contig24_86375_87229_-) or (bin_066_contig24_85998_86360_-) | -
RXN0-2921 | a 5,10-methylenetetrahydrofolate + L-glutamate + ATP => a 5,10-methylenetetrahydrofolate + ADP + phosphate | cytosol | - | (bin_066_contig24_43446_43745_-) or (bin_066_contig30_14003_15271_-) or (bin_066_contig24_42533_43432_-) | -
FOLYLPOLYGLUTAMATESYNTH-RXN: FPGS | a tetrahydrofolate + L-glutamate + ATP => a tetrahydrofolate + ADP + phosphate | cytosol | - | (bin_066_contig24_43446_43745_-) or (bin_066_contig30_14003_15271_-) or (bin_066_contig24_42533_43432_-) | -